One subsystem of Bacteroides sp. 3_1_33FAA (cgj-tang/MAMBO_MCMC_run), a genome-scale metabolic model of Bacteroides sp.: 15 reactions and 6 genes.
The model file names no subsystems; reactions are grouped by the subsystem or pathway that their identifiers have in BiGG, VMH, KEGG or MetaCyc, so a group may be only a fragment of its pathway.

1. Hydrolysis of L-alanyl-L-aspartate, EC 3.4.11.23
   L-alanyl-L-aspartate + H2O <-> L-alanine + L-aspartate(1-)  (cytosol)
   Genes: 0000000.0.peg.1292 [g96] or 0000000.0.peg.1292 [g96] or 0000000.0.peg.1787 [g97] or 0000000.0.peg.2298 [g98] or 0000000.0.peg.2808 [g99] or 0000000.0.peg.3987 [g100] or 0000000.0.peg.746 [g101]

2. Hydrolysis of L-alanyl-L-glutamine, EC 3.4.11.23
   L-alanyl-L-glutamine + H2O <-> L-alanine + L-glutamine  (cytosol)
   Genes: 0000000.0.peg.1292 [g96] or 0000000.0.peg.1292 [g96] or 0000000.0.peg.1787 [g97] or 0000000.0.peg.2298 [g98] or 0000000.0.peg.2808 [g99] or 0000000.0.peg.3987 [g100] or 0000000.0.peg.746 [g101]

3. Hydrolysis of L-alanyl-L-glutamate, EC 3.4.11.23
   L-alanyl-L-glutamate + H2O <-> L-alanine + L-glutamate(1-)  (cytosol)
   Genes: 0000000.0.peg.1292 [g96] or 0000000.0.peg.1292 [g96] or 0000000.0.peg.1787 [g97] or 0000000.0.peg.2298 [g98] or 0000000.0.peg.2808 [g99] or 0000000.0.peg.3987 [g100] or 0000000.0.peg.746 [g101]

4. Hydrolysis of L-alanylglycine, EC 3.4.11.23
   L-alanylglycine + H2O <-> L-alanine + Glycine  (cytosol)
   Genes: 0000000.0.peg.1292 [g96] or 0000000.0.peg.1292 [g96] or 0000000.0.peg.1787 [g97] or 0000000.0.peg.2298 [g98] or 0000000.0.peg.2808 [g99] or 0000000.0.peg.3987 [g100] or 0000000.0.peg.746 [g101]

5. Hydrolysis of L-alanyl-L-histidine, EC 3.4.11.23
   L-alanyl-L-histidine + H2O <-> L-alanine + L-histidine  (cytosol)
   Genes: 0000000.0.peg.1292 [g96] or 0000000.0.peg.1292 [g96] or 0000000.0.peg.1787 [g97] or 0000000.0.peg.2298 [g98] or 0000000.0.peg.2808 [g99] or 0000000.0.peg.3987 [g100] or 0000000.0.peg.746 [g101]

6. Hydrolysis of L-alanyl-L-leucine, EC 3.4.11.23
   L-alanyl-L-leucine + H2O <-> L-alanine + L-leucine  (cytosol)
   Genes: 0000000.0.peg.1292 [g96] or 0000000.0.peg.1292 [g96] or 0000000.0.peg.1787 [g97] or 0000000.0.peg.2298 [g98] or 0000000.0.peg.2808 [g99] or 0000000.0.peg.3987 [g100] or 0000000.0.peg.746 [g101]

7. Hydrolysis of L-alanyl-L-threonine, EC 3.4.11.23
   L-alanyl-L-threonine + H2O <-> L-alanine + L-threonine  (cytosol)
   Genes: 0000000.0.peg.1292 [g96] or 0000000.0.peg.1292 [g96] or 0000000.0.peg.1787 [g97] or 0000000.0.peg.2298 [g98] or 0000000.0.peg.2808 [g99] or 0000000.0.peg.3987 [g100] or 0000000.0.peg.746 [g101]

8. Hydrolysis of L-methionyl-L-alanine, EC 3.4.11.23
   H2O + L-methionyl-L-alanine <-> L-alanine + L-methionine  (cytosol)
   Genes: 0000000.0.peg.1292 [g96] or 0000000.0.peg.1292 [g96] or 0000000.0.peg.1787 [g97] or 0000000.0.peg.2298 [g98] or 0000000.0.peg.2808 [g99] or 0000000.0.peg.3987 [g100] or 0000000.0.peg.746 [g101]

9. Hydrolysis of Glycyl-L-methionine, EC 3.4.11.23
   Glycyl-L-methionine + H2O <-> Glycine + L-methionine  (cytosol)
   Genes: 0000000.0.peg.1292 [g96] or 0000000.0.peg.1292 [g96] or 0000000.0.peg.1787 [g97] or 0000000.0.peg.2298 [g98] or 0000000.0.peg.2808 [g99] or 0000000.0.peg.3987 [g100] or 0000000.0.peg.746 [g101]

10. Hydrolysis of Glycyl-L-asparagine, EC 3.4.11.23
   Glycyl-L-asparagine + H2O <-> L-asparagine + Glycine  (cytosol)
   Genes: 0000000.0.peg.1292 [g96] or 0000000.0.peg.1292 [g96] or 0000000.0.peg.1787 [g97] or 0000000.0.peg.2298 [g98] or 0000000.0.peg.2808 [g99] or 0000000.0.peg.3987 [g100] or 0000000.0.peg.746 [g101]

11. Hydrolysis of Glycyl-L-aspartate, EC 3.4.11.23
   Glycyl-L-aspartate + H2O <-> L-aspartate(1-) + Glycine  (cytosol)
   Genes: 0000000.0.peg.1292 [g96] or 0000000.0.peg.1292 [g96] or 0000000.0.peg.1787 [g97] or 0000000.0.peg.2298 [g98] or 0000000.0.peg.2808 [g99] or 0000000.0.peg.3987 [g100] or 0000000.0.peg.746 [g101]

12. Hydrolysis of Glycyl-L-glutamine, EC 3.4.11.23
   Glycyl-L-glutamine + H2O <-> L-glutamine + Glycine  (cytosol)
   Genes: 0000000.0.peg.1292 [g96] or 0000000.0.peg.1292 [g96] or 0000000.0.peg.1787 [g97] or 0000000.0.peg.2298 [g98] or 0000000.0.peg.2808 [g99] or 0000000.0.peg.3987 [g100] or 0000000.0.peg.746 [g101]

13. Hydrolysis of Glycyl-L-glutamate, EC 3.4.11.23
   Glycyl-L-glutamate + H2O <-> L-glutamate(1-) + Glycine  (cytosol)
   Genes: 0000000.0.peg.1292 [g96] or 0000000.0.peg.1292 [g96] or 0000000.0.peg.1787 [g97] or 0000000.0.peg.2298 [g98] or 0000000.0.peg.2808 [g99] or 0000000.0.peg.3987 [g100] or 0000000.0.peg.746 [g101]

14. Hydrolysis of Glycyl-L-tyrosine, EC 3.4.11.23
   Glycyl-L-tyrosine + H2O <-> Glycine + L-tyrosine  (cytosol)
   Genes: 0000000.0.peg.1292 [g96] or 0000000.0.peg.1292 [g96] or 0000000.0.peg.1787 [g97] or 0000000.0.peg.2298 [g98] or 0000000.0.peg.2808 [g99] or 0000000.0.peg.3987 [g100] or 0000000.0.peg.746 [g101]

15. Gly-Cys aminopeptidase
   Gly-Cys + H2O -> L-cysteine + Glycine  (cytosol)
   Genes: 0000000.0.peg.1292 [g96] or 0000000.0.peg.1292 [g96] or 0000000.0.peg.1787 [g97] or 0000000.0.peg.2298 [g98] or 0000000.0.peg.2808 [g99] or 0000000.0.peg.3987 [g100] or 0000000.0.peg.746 [g101]

Subsystem: Peptide metabolism